One subsystem of Yersinia pestis Pestoides F (ModelSEED/ProjectNotebooks), a genome-scale metabolic model of Yersinia pestis Pestoides F: 4 reactions and 5 genes.
The model file names no subsystems; reactions are grouped by the subsystem or pathway that their identifiers have in BiGG, VMH, KEGG or MetaCyc, so a group may be only a fragment of its pathway.

1. Biotin:CoA ligase (AMP-forming), EC 6.2.1.11, 6.3.4.10, 6.3.4.11
   PPi + Biotinyl-5-AMP → H+ + ATP + BIOT  (cytosol)
   Genes: peg_3319

2. 6-Carboxyhexanoyl-CoA:L-alanine C-carboxyhexanoyltransferase, EC 2.3.1.47
   L-Alanine + Pimeloyl-CoA + H+ → 8-Amino-7-oxononanoate + CO2 + CoA  (cytosol)
   Genes: peg_2546

3. S-Adenosyl-L-methionine:8-amino-7-oxononanoate aminotransferase, EC 2.6.1.62
   S-Adenosyl-L-methionine + 8-Amino-7-oxononanoate ⇌ S-Adenosyl-4-methylthio-2-oxobutanoate + 7-8-Diaminononanoate  (cytosol)
   Genes: peg_2548

4. 7,8-Diaminononanoate:carbon-dioxide cyclo-ligase, EC 6.3.3.3
   CO2 + 7-8-Diaminononanoate + ATP → Dethiobiotin + Phosphate + 3 H+ + ADP  (cytosol)
   Genes: peg_1000 or peg_2544

Genes: peg_3319, peg_2548, peg_2546, peg_1000, peg_2544

Subsystem: Biotin metabolism